One subsystem of AGORA2 Escherichia coli O111 H8 str CVM9570, a genome-scale metabolic model of Escherichia coli O111 H8 str CVM9570, version 2.01: 24 reactions and 36 genes.

1. acetaldehyde dehydrogenase (acetylating), EC 1.2.1.10
   Acetaldehyde + CoA + NAD+ ⇌ Acetyl-CoA + H+ + NADH  (cytosol)
   Genes: BD98_RS25050 or BD98_RS16820
   MetaNetX MNXR353

2. Acetyl-CoA:carbon-dioxide ligase (ADP-forming), EC 6.4.1.2
   Acetyl-CoA + Carboxybiotin-carboxyl-carrier protein → Holocarboxylase (biotin covalent bound to Lys residue of apoC) + Malonyl-CoA  (cytosol)
   Genes: BD98_RS07110 and BD98_RS25905
   MetaNetX MNXR48676

3. Pyruvate-flavodoxin oxidoreductase (EC 1.2.7.-), EC 1.2.7.1
   Acetyl-CoA + CO2 + Reduced ferredoxin ⇌ CoA + Oxidized ferredoxin + H+ + Pyruvate  (cytosol)
   Genes: BD98_RS26795
   MetaNetX MNXR84837

4. D-Lactate Dehydrogenase, EC 1.1.1.28
   D-lactate + NAD+ ⇌ H+ + NADH + Pyruvate  (cytosol)
   Genes: BD98_RS26810 or BD98_RS28050
   Rhea 16372; KEGG R00704; MetaNetX MNXR101037

5. pyruvate formate lyase, EC 2.3.1.54
   CoA + Pyruvate → Acetyl-CoA + Formate  (cytosol)
   Genes: (BD98_RS17725 or BD98_RS15590 or BD98_RS29350 or BD98_RS05005) or (BD98_RS15585 or BD98_RS17720 or BD98_RS05000)
   MetaNetX MNXR4175

6. phosphotransacetylase, EC 2.3.1.8
   Acetyl-CoA + phosphate ⇌ Acetyl phosphate + CoA  (cytosol)
   Genes: BD98_RS07205
   MetaNetX MNXR4502

7. acetate kinase, EC 2.7.2.1
   Acetate + ATP ⇌ Acetyl phosphate + ADP  (cytosol)
   Genes: BD98_RS29355 or BD98_RS07210
   MetaNetX MNXR390

8. acylphosphatase (2), EC 3.6.1.7
   Acetyl phosphate + H2O → Acetate + H+ + phosphate  (cytosol)
   Genes: BD98_RS13235
   MetaNetX MNXR461

9. Formate-hydrogen lyase, EC 1.2.1.2, 1.12.1.2
   Formate + H+ → CO2 + Hydrogen  (cytosol)
   MetaNetX MNXR68996

10. pyruvate oxidase, EC 1.2.2.2
   H2O + Pyruvate + Ubiquinone-8 → Acetate + CO2 + Ubiquinol-8  (cytosol)
   Genes: BD98_RS02160
   MetaNetX MNXR55841

11. 2-Oxogluterate synthase, EC 1.2.4.2, 1.8.1.4, 2.3.1.61
   CO2 + NADH + Succinyl-CoA → 2-Oxoglutarate + CoA + NAD+  (cytosol)
   Genes: BD98_RS15890 or BD98_RS15885
   MetaNetX MNXR595

12. alcohol dehydrogenase (glycerol), EC 1.1.1.1
   D-Glyceraldehyde + H+ + NADH ⇌ Glycerol + NAD+  (cytosol)
   Genes: BD98_RS05910 or BD98_RS30115 or BD98_RS19770 or BD98_RS16820 or BD98_RS04210
   MetaNetX MNXR68334

13. Lactaldehyde Dehydrogenase, EC 1.2.1.22
   H2O + (S)-lactaldehyde + NAD+ → 2 H+ + L-lactate + NADH  (cytosol)
   Genes: BD98_RS30110 or BD98_RS11760
   Rhea 14280; KEGG R01446; MetaNetX MNXR101018

14. L-Lactate dehydrogenase, irreversible
   2 Ferricytochrome c + L-lactate → 2 Ferrocytochrome C + 2 H+ + Pyruvate  (cytosol)
   Genes: BD98_RS17920

15. L-Lactate dehydrogenase (ubiquinone), EC 1.1.2.3
   L-lactate + Ubiquinone-8 → Pyruvate + Ubiquinol-8  (cytosol)
   Genes: BD98_RS17920
   MetaNetX MNXR55668

16. L-Lactate dehydrogenase (menaquinone), EC 1.1.2.3
   L-lactate + Menaquinone 8 → Menaquinol 8 + Pyruvate  (cytosol)
   Genes: BD98_RS17920
   MetaNetX MNXR69304

17. Malic Enzyme (NADP), EC 1.1.1.40
   L-malate + NADP+ → CO2 + NADPH + Pyruvate  (cytosol)
   Genes: BD98_RS25090
   Rhea 18256; KEGG R00216; MetaNetX MNXR101443

18. phosphoenolpyruvate carboxylase, reversible, EC 4.1.1.31
   H+ + Oxaloacetate + phosphate ⇌ CO2 + H2O + Phosphoenolpyruvate  (cytosol)
   Genes: BD98_RS17700
   MetaNetX MNXR4381

19. Dihydroxyacetone phosphotransferase, EC 2.7.1.121
   glycerone + Phosphoenolpyruvate → Dihydroxyacetone phosphate + Pyruvate  (cytosol)
   Genes: BD98_RS18690 or BD98_RS18690 or BD98_RS18690 or BD98_RS18685 or BD98_RS18690 or BD98_RS18680
   MetaNetX MNXR1539

20. Methylglyoxal Synthase, EC 4.2.3.3
   Dihydroxyacetone phosphate → methylglyoxal + phosphate  (cytosol)
   Genes: BD98_RS13205
   Rhea 17940; KEGG R01016; MetaNetX MNXR101551

21. Lactoylglutathione Lyase, EC 4.4.1.5
   Reduced glutathione + methylglyoxal → (R)-S-lactoylglutathionate(1-)  (cytosol)
   Genes: BD98_RS09685
   Rhea 19072; KEGG R02530; MetaNetX MNXR100355

22. Hydroxyacylglutathione Hydrolase, EC 3.1.2.6
   H2O + (R)-S-lactoylglutathionate(1-) → Reduced glutathione + H+ + D-lactate  (cytosol)
   Genes: BD98_RS30340
   Rhea 25248; KEGG R01736; MetaNetX MNXR100353

23. D-Lactate dehydrogenase irreversible, EC 1.1.2.4, 1.1.2.5
   2 Ferricytochrome c + D-lactate → 2 Ferrocytochrome C + 2 H+ + Pyruvate  (cytosol)
   Genes: BD98_RS26810 or BD98_RS28050
   MetaNetX MNXR68632

24. D-lactate dehydrogenase, EC 1.1.2.4
   D-lactate + Ubiquinone-8 → Pyruvate + Ubiquinol-8  (cytosol)
   Genes: BD98_RS26810 or BD98_RS28050
   MetaNetX MNXR69308

Genes: BD98_RS25050, BD98_RS16820, BD98_RS07110, BD98_RS25905, BD98_RS29355, BD98_RS07210, BD98_RS13235, BD98_RS15890, BD98_RS15885, BD98_RS05910, BD98_RS30115, BD98_RS19770, BD98_RS04210, BD98_RS18690, BD98_RS18685, BD98_RS18680, BD98_RS26810, BD98_RS28050, BD98_RS30340, BD98_RS30110, BD98_RS11760, BD98_RS09685, BD98_RS17920, BD98_RS25090, BD98_RS13205, BD98_RS17725, BD98_RS15590, BD98_RS29350, BD98_RS05005, BD98_RS15585, BD98_RS17720, BD98_RS05000, BD98_RS26795, BD98_RS02160, BD98_RS17700, BD98_RS07205

Subsystem: Pyruvate metabolism